Pathway: Nitrogen cycle - Geobacillus genomosp. 3
KEGG pathway gjf01310
Organism: Geobacillus genomosp. 3 (Prokaryotes > Bacteria > Bacilli > Geobacillus)
Genes are placed on KEGG's reference pathway by orthology. The organism may not use every step.
Class: Pathway map

[Assimilatory nitrate reduction, nitrate => ammonia (module M00531, complete in this genome)]
1. Nitrate => Nitrite. Nitrite + Acceptor + H2O <=> Nitrate + Reduced acceptor (R00798, EC 1.7.99.-). Catalysed by nitrate reductase / nitrite oxidoreductase, alpha subunit: M493_03965, M493_09420; nitrate reductase / nitrite oxidoreductase, beta subunit: M493_03970, M493_09425; assimilatory nitrate reductase catalytic subunit: M493_09630; nitrate reductase gamma subunit: M493_03980, M493_09435.
2. Nitrite => Ammonia. Ammonia + 3 NAD+ + 2 H2O <=> Nitrite + 3 NADH + 3 H+ (R00787, EC 1.7.1.4). Catalysed by nitrite reductase [NAD(P)H] small subunit: M493_09635; nitrite reductase [NAD(P)H] large subunit: M493_09640. Alternatively: Ammonia + 3 NADP+ + 2 H2O <=> Nitrite + 3 NADPH + 3 H+ (R00789, EC 1.7.1.4). Catalysed by nitrite reductase [NAD(P)H] small subunit: M493_09635; nitrite reductase [NAD(P)H] large subunit: M493_09640.

[Denitrification, nitrate => nitrogen (module M00529, partly present)]
1. Nitrate => Nitrite. Reaction R00798 (M493_03965, M493_09420, M493_03970, M493_09425, M493_09630, M493_03980, M493_09435), as in step 1 of module M00531.
2. Nitrite => Nitric oxide. Nitric oxide + H2O + Ferricytochrome c <=> Nitrite + Ferrocytochrome c + H+ (R00783, EC 1.7.2.1). Catalysed by nitrite reductase (NO-forming): M493_03950. Alternatively: Nitric oxide + H2O + Oxidized azurin <=> Nitrite + Reduced azurin + H+ (R00785, EC 1.7.2.1). Catalysed by nitrite reductase (NO-forming): M493_03950.
3. Nitric oxide => Nitrous oxide. 2 Nitric oxide + 2 Ferrocytochrome c + 2 H+ <=> Nitrous oxide + 2 Ferricytochrome c + H2O (R00294, EC 1.7.2.5). Catalysed by nitric oxide reductase subunit B: M493_03905.
4. Nitrous oxide => Nitrogen. Nitrogen + 2 Ferricytochrome c + H2O <=> Nitrous oxide + 2 Ferrocytochrome c + 2 H+ (R02804, EC 1.7.2.4). Catalysed by nitrous-oxide reductase: M493_09540.

[Further reactions]
  Nitrate => Nitrite. Nitrate + Hydroquinone <=> Nitrite + Quinone + H2O (R09497, EC 1.7.5.1). Catalysed by nitrate reductase / nitrite oxidoreductase, alpha subunit: M493_03965, M493_09420; nitrate reductase / nitrite oxidoreductase, beta subunit: M493_03970, M493_09425; nitrate reductase gamma subunit: M493_03980, M493_09435.

[Modules complete in this genome]
  Assimilatory nitrate reduction, nitrate => ammonia (M00531)
